One subsystem of BU (cumbof/muODE), a genome-scale metabolic model of an organism or community that the file does not name: 16 reactions and 3 genes.

1. L-Aspartate:2-oxoglutarate aminotransferase, EC 2.6.1.1, 2.6.1.57, 2.6.1.27
   2-Oxoglutarate + L-Aspartate <-> L-Glutamate + Oxaloacetate  (cytosol)
   Genes: CP102263_1_2153 or CP102263_1_382

2. L-Tryptophan:2-oxoglutarate aminotransferase, EC 2.6.1.1, 2.6.1.57, 2.6.1.27
   2-Oxoglutarate + L-Tryptophan <-> L-Glutamate + Indolepyruvate  (cytosol)
   Genes: CP102263_1_2153 or CP102263_1_382

3. L-Phenylalanine:2-oxoglutarate aminotransferase, EC 2.6.1.1, 2.6.1.57, 2.6.1.27
   2-Oxoglutarate + L-Phenylalanine <-> L-Glutamate + Phenylpyruvate  (cytosol)
   Genes: CP102263_1_2153 or CP102263_1_382

4. L-Tyrosine:2-oxoglutarate aminotransferase, EC 2.6.1.1, 2.6.1.57, 2.6.1.27
   2-Oxoglutarate + L-Tyrosine <-> L-Glutamate + p-hydroxyphenylpyruvate  (cytosol)
   Genes: CP102263_1_2153 or CP102263_1_382

5. L-Cysteine:2-oxoglutarate aminotransferase, EC 2.6.1.1, 2.6.1.57, 2.6.1.27
   2-Oxoglutarate + L-Cysteine <-> L-Glutamate + Mercaptopyruvate  (cytosol)
   Genes: CP102263_1_2153 or CP102263_1_382

6. L-Cysteate:2-oxoglutarate aminotransferase, EC 2.6.1.1, 2.6.1.57, 2.6.1.27
   2-Oxoglutarate + L-Cysteate <-> L-Glutamate + 3-Sulfopyruvate  (cytosol)
   Genes: CP102263_1_2153 or CP102263_1_382

7. 3-Sulfino-L-alanine:2-oxoglutarate aminotransferase, EC 2.6.1.1, 2.6.1.57, 2.6.1.27
   2-Oxoglutarate + 3-Sulfinoalanine <-> L-Glutamate + 3-Sulfinopyruvate  (cytosol)
   Genes: CP102263_1_2153 or CP102263_1_382

8. 5-Hydroxy-L-tryptophan:2-oxoglutarate aminotransferase, EC 2.6.1.1, 2.6.1.57, 2.6.1.27
   2-Oxoglutarate + 5-Hydroxy-L-tryptophan <-> L-Glutamate + 5-Hydroxyindolepyruvate  (cytosol)
   Genes: CP102263_1_2153 or CP102263_1_382

9. L-erythro-4-Hydroxyglutamate:2-oxoglutarate aminotransferase, EC 2.6.1.1, 2.6.1.57, 2.6.1.27
   2-Oxoglutarate + (2S,4R)-2-amino-4-hydroxypentanedioate <-> L-Glutamate + (2R)-2-hydroxy-4-oxopentanedioate  (cytosol)
   Genes: CP102263_1_2153 or CP102263_1_382

10. 4-hydroxyphenyllactate:NAD+ oxidoreductase, EC 1.1.1.110
   NAD + HPL <-> H+ + NADH + p-hydroxyphenylpyruvate  (cytosol)
   Genes: CP102263_1_3396

11. (R)-3-(4-hydroxyphenyl)lactate:NAD+ 2-oxidoreductase, EC 1.1.1.110
   NAD + (R)-3-(4-Hydroxyphenyl)lactate <-> H+ + NADH + p-hydroxyphenylpyruvate  (cytosol)
   Genes: CP102263_1_3396

12. 4-Hydroxyphenyllactate:NADP+ oxidoreductase, EC 1.1.1.110
   NADP + HPL <-> H+ + NADPH + p-hydroxyphenylpyruvate  (cytosol)
   Genes: CP102263_1_3396

13. (R)-3-(4-hydroxyphenyl)lactate:NADP+ 2-oxidoreductase, EC 1.1.1.110
   NADP + (R)-3-(4-Hydroxyphenyl)lactate <-> H+ + NADPH + p-hydroxyphenylpyruvate  (cytosol)
   Genes: CP102263_1_3396

14. Phenyllactate:NAD+ oxidoreductase, EC 1.1.1.110
   NAD + PLCT <-> H+ + NADH + Phenylpyruvate  (cytosol)
   Genes: CP102263_1_3396

15. Phenyllactate:NADP+ oxidoreductase, EC 1.1.1.110
   NADP + PLCT <-> H+ + NADPH + Phenylpyruvate  (cytosol)
   Genes: CP102263_1_3396

16. Indolelactate:NAD+ oxidoreductase, EC 1.1.1.110
   NAD + Indolelactate <-> H+ + NADH + Indolepyruvate  (cytosol)
   Genes: CP102263_1_3396

Subsystem: PWY-8017-2